Vitamin A metabolism in Escherichia coli KTE198
Subsystem of AGORA2 Escherichia coli KTE198, a genome-scale metabolic model of Escherichia coli KTE198, version 2.01. It holds 6 reactions and 11 genes.

reaction | equation | compartment | EC | gene rule | PMID
Retinol Dehydrogenase (All-Trans) | NAD+ + All-trans-Retinol <=> H+ + NADH + All-trans-Retinal | cytosol | 1.1.1.1, 1.1.1.105 | A157_RS04775 or WP_001058802.1 or A157_RS11860 or A157_RS09490 or A157_RS03070 or A157_RS15800 or WP_000741518.1 | -
Retinal Dehydrogenase | H2O + NAD+ + All-trans-Retinal => 2 H+ + NADH + all-trans-retinoate | cytosol | 1.2.1.36 | A157_RS03530 | -
Retinol Isomerase (11-Cis) | All-trans-Retinol <=> 11-cis-retinol | cytosol | 5.2.1.7 | WP_001216325.1 | -
Long-Chain-Alcohol O-Fatty-Acyltransferase | Palmitoyl-CoA (n-C16:0CoA) + 11-cis-retinol <=> 11-Cis-Retinyl-Palmitate + CoA | cytosol | 2.3.1.75, 2.3.1.76, 2.3.1.135 | A157_RS22580 or WP_000086722.1 | -
Acyl-CoA:retinol O-acyltransferase | Acyl coenzyme A + All-trans-Retinol <=> Retinyl Ester + CoA + H+ | cytosol | - | WP_000086722.1 or A157_RS22580 | -
retinal:NAD+ oxidoreductase | 9-cis-Retinal + H2O + NAD+ <=> 9-cis-retinoate + 2 H+ + NADH | cytosol | - | A157_RS03530 | -